Reactions with no subsystem in Mycoplasmoides pneumoniae M2592
Subsystem of 1280940.3 (emmamglass/Bacterial_Pathogens_GENRE_Database), a genome-scale metabolic model of Mycoplasmoides pneumoniae M2592. It holds 111 reactions and 35 genes.
Identifiers like mpn:MPN060 are KEGG genes, often of other species, which seem to stand in for this genome's matching genes.

reaction | equation | compartment | EC | gene rule | PMID
rxn03264_c: Atp:L-Selenomethione S-Adenosyltransferase | Selenomethionine + H2O + ATP ⇌ Se-Adenosylselenomethionine + Phosphate + PPi + H+ | cytosol | 2.5.1.6 | mpn:MPN060 | -
rxn14132_c: [enzyme]-S-sulfanylcysteine:tRNA-uridine sulfurtransferase(ATP-hydrolysing) | tRNA uridine + C15812 + ATP ⇌ tRNA containing s2U + C15811 + PPi + AMP | cytosol | 2.8.1.4 | mpn:MPN422 | -
rxn14208_c: tRNA uridine 5-carboxymethylaminomethyl modification | Glycine + 5-Formyltetrahydrofolate + AH2 + tRNA containing s2U ⇌ tRNA containing cnm5s2U + H2O + Tetrahydrofolate + A | cytosol | - | mpn:MPN557 or bag:Bcoa_1288 or mpm:MPNA0080 or txy:Thexy_2410 or fbu:UJ101_02166 | -
rxn31447_c: R04242_c | 2 H+ + 3 THF-L-glutamate ⇌ 3 Tetrahydrofolate + Poly-L-glutamate | cytosol | - | - | -
rxn11986_c: Hydrogen-selenide:(acceptor) oxidoreductase | 3 H2O + Selenide + 3 A ⇌ 2 H+ + Selenite + 3 AH2 | cytosol | 1.8.99.1 | - | -
rxn06418_c: Hydrogen selenide:NADP+ oxidoreductase | 3 H2O + 3 NADPH + Selenide ⇌ 3 NADP + 10 H+ + Selenite | cytosol | 1.8.1.2 | - | -
rxn11987_c: Hydrogen-sulfide:ferredoxin oxidoreductase | 3 H2O + Selenide + 6 Oxidizedferredoxin ⇌ 7 H+ + Selenite + 6 Reducedferredoxin | cytosol | 1.8.7.1 | - | -
rxn16328_c: oxalate:ferredoxin oxidoreductase | 2 Oxidizedferredoxin + Oxalate ⇌ 2 Reducedferredoxin + 2 CO2 | cytosol | 1.2.7.10 | - | -
rxn31383_c: L Glutamate Ferredoxin Oxidoreductase Transaminating | 10 2-Oxoglutarate + 10 L-Glutamine + 20 H+ + 7 Reducedferredoxin ⇌ 20 L-Glutamate + 7 Oxidizedferredoxin | cytosol | - | - | -
rxn31475_c: L Glutamate Trna Glu Ligase Amp Forming | 33 ATP + 26 L-Glutamate + 12 tRNA-Glu ⇌ 22 PPi + 43 AMP + 39 H+ + 6 L-Glutamyl-tRNA-Glu | cytosol | - | - | -
rxn05787_c: rxn05787 | Protein ⇌ L-Glutamyl-tRNA-Glu | cytosol | - | - | -
rxn13032_c: Glutamyl-tRNA synthetase, mitochondrial | ATP + L-Glutamate ⇌ PPi + AMP + L-Glutamyl-tRNA-Glu | cytosol | - | - | -
rxn12192_c: protein synthesis reaction | 4.2 ATP + 0.05 L-Lysyl-tRNA + 0.13 L-Alanyl-tRNA + 0.07 L-Leucyl-tRNA + 0.03 L-Arginyl-tRNA + 0.04 Gln-tRNA(Gln) + 0.2 Glycyl-tRNA(Gly) + 0.02 L-Methionyl-tRNA + 0.04 L-Seryl-tRNA(Ser) + 0.08 L-Valyl-tRNA(Val) + 0.04 L-Prolyl-tRNA(Pro) + 0.02 L-Tyrosyl-tRNA(Tyr) + 0.04 L-Aspartyl-tRNA(Asp) + 0.04 L-Glutamyl-tRNA-Glu + 0.01 L-Histidyl-tRNA(His) + 0.05 L-Threonyl-tRNA(Thr) + 0.02 L-Cysteinyl-tRNA(Cys) + 0.05 L-Isoleucyl-tRNA(Ile) + 0.04 Asn-tRNA(Asn) + 0.02 L-Phenylalanyl-tRNA(Phe) + 0.01 L-Tryptophanyl-tRNA(Trp) ⇌ 4.2 ADP + 4.2 Phosphate + 0.0988 Protein + 0.02 tRNA(Tyr) + 0.13 tRNA(Ala) + 0.03 tRNA(Arg) + 0.04 tRNA(Asn) + 0.04 tRNA(Asp) + 0.02 tRNA(Cys) + 0.04 tRNA(Gln) + 0.04 tRNA-Glu + 0.2 tRNA(Gly) + 0.01 tRNA(His) + 0.05 tRNA(Ile) + 0.07 tRNA(Leu) + 0.05 tRNA(Lys) + 0.02 tRNA(Met) + 0.02 tRNA(Phe) + 0.04 tRNA(Pro) + 0.04 tRNA(Ser) + 0.05 tRNA(Thr) + 0.01 tRNA(Trp) + 0.08 tRNA(Val) | cytosol | - | - | -
rxn05296_c: Protein synthesis (B. subtilis) | 0.4928 L-Glutamate + 0.7723 Glycine + 0.5051 L-Alanine + 0.6114 L-Lysine + 0.2801 L-Aspartate + 0.3653 L-Arginine + 0.4928 L-Glutamine + 0.4091 L-Serine + 0.2145 L-Methionine + 0.1028 L-Tryptophan + 0.3329 L-Phenylalanine + 0.2097 L-Tyrosine + 0.1073 L-Cysteine + 0.6555 L-Leucine + 0.1546 L-Histidine + 0.3041 L-Proline + 0.2801 L-Asparagine + 0.5807 L-Valine + 0.3526 L-Threonine + 0.5107 L-Isoleucine ⇌ Protein | cytosol | - | - | -
rxn31601_c: Protein Synthesis C | 0.031 L-Cystine + 1.527 L-Glutamate + 0.044 Glycine + 1.153 L-Alanine + 5.7e-05 L-Lysine + 0.414 L-Aspartate + 0.096 L-Arginine + 0.612 L-Serine + 0.123 L-Methionine + 0.004 L-Tryptophan + 0.313 L-Phenylalanine + 0.244 L-Tyrosine + 1.509 L-Leucine + 0.091 L-Histidine + 0.762 L-Proline + 0.249 L-Valine + 0.175 L-Threonine + 0.464 L-Isoleucine ⇌ Protein | cytosol | - | - | -
rxn27511_c: alpha-1,4-glucan-protein synthase (UDP-forming) | Protein + UDP-GLUCOSE ⇌ UDP + Cpd-8540 | cytosol | 2.4.1.112 | - | -
rxn27512_c: alpha-1,4-glucan-protein synthase (UDP-forming) | UDP-GLUCOSE + General-Protein-Substrates ⇌ Cpd-8540 + UDP | cytosol | 2.4.1.112 | - | -
protein_rxn: Protein biosynthesis | 0.5 L-Alanine + 0.25 L-Arginine + 0.5 L-Asparagine + 0.5 L-Aspartate + 0.05 L-Cysteine + 0.25 L-Glutamine + 0.5 L-Glutamate + 0.5 Glycine + 0.05 L-Histidine + 0.5 L-Isoleucine + 0.5 L-Leucine + 0.5 L-Lysine + 0.25 L-Methionine + 0.5 L-Phenylalanine + 0.25 L-Proline + 0.5 L-Serine + 0.5 L-Threonine + 0.05 L-Tryptophan + 0.25 L-Tyrosine + 0.5 L-Valine + H2O + 20 ATP → Protein biosynthesis + 20 ADP + 20 Phosphate | cytosol | - | - | -
biomass_GmNeg: Biomass Reaction | 0.4 Protein biosynthesis + 0.15 RNA transcription + 0.05 DNA replication + 0.05 Lipid + 0.2 Cofactor Pool + 20 H2O + 20 ATP → Biomass + 20 ADP + 20 Phosphate | cytosol | - | - | -
rxn47701_c | ATP + L-Glutamate + ACP ⇌ PPi + AMP | cytosol | - | - | -
rxn33967_c: Glutamate Synthase | NADPH + 2-Oxoglutarate + H+ + Glutamine ⇌ NADP + 2 L-Glutamate | cytosol | 1.4.1.13 | - | -
rxn40941_c | ATP + L-Glutamate + Histamine → ADP + Phosphate + H+ | cytosol | 6.3.2.18 | - | -
rxn34789_c: glutathione-disulfide reductase | NADH + H+ + Oxidized glutathione ⇌ NAD + 2 GSH | cytosol | 1.8.1.7 | cat:CA2559_02575 | -
rxn47850_c | H+ + Cl- + Oxidized glutathione + Quinol ⇌ 2 GSH | cytosol | - | - | -
rxn03372_c: ATP:adenylylsulfate 3'-phosphotransferase | Adenylylselenate + ATP ⇌ 3'-Phosphoadenylylselenate + ADP + H+ | cytosol | 2.7.1.25 | bsym:CIT39_26695 or alus:STSP2_01044 or ppse:BN5_3491 or noa:BKM31_10935 | -
rxn06741_c: Udp-N-Acetyl-D-Galactosamine:D-Glucuronyl-N-Acetyl-1,3-Beta-D-Galactosaminylproteoglycan Beta-1,4-N-Acetylgalactosaminyltransferase | D-Glucuronyl-N-acetyl-1,3-beta-D-galactosaminylproteoglycan + UDP-N-acetyl-D-galactosamine ⇌ N-Acetyl-beta-D-galactosaminyl-1,4-beta-D-glucuronyl-N-acetyl-1,3- beta-D-galactosaminylproteoglycan + UDP | cytosol | 2.4.1.175 | pmu:PM0775 | -
rxn07241_c: Alpha-D-Glucuronate:N-Acetyl-Beta-D-Galactosaminyl-(1->4)-Beta-D-Glucuronosyl-Proteoglycan 3-Beta-Glucuronosyltransferase | N-Acetyl-beta-D-galactosaminyl-(1->4)-beta-D- glucuronosylproteoglycan + UDPglucuronate ⇌ beta-D-Glucuronosyl-(1->3)-N-acetyl-beta-D-galactosaminyl-(1->4)- beta-D-glucuronosylproteoglycan + UDP | cytosol | 2.4.1.226 | pmu:PM0775 | -
rxn38078_c: Dihydrolipoamide Dehydrogenase | Dihydrolipoamide + NAD ⇌ NADH + H+ + Lipoamide | cytosol | 1.8.1.4 | mpj:MPNE_0452 | -
rxn38276_c: PYRUVATEDECARB-RXN | Lipoamide + Pyruvate + H+ → S-Acetyldihydrolipoamide + CO2 | cytosol | 1.2.4.1 | mpn:MPN392 or mpn:MPN393 | -
rxn15043_c: (Deoxyribonucleotide)n:5'-phospho-(deoxyribonucleotide)m ligase (AMP-forming, NMN-forming) | DNA 5'-phosphate + NAD ⇌ DNA + AMP + Nicotinamide ribonucleotide | cytosol | 6.5.1.2 | mpj:MPNE_0413 | -
rxn32810_c: 3'(2'),5'-BISPHOSPHATE-NUCLEOTIDASE-RXN | Adenosine 3-5-bisphosphate + H2O → Phosphate + AMP | cytosol | 3.1.3.7 | mpn:MPN140 or mpn:MPN549 or dat:HRM2_10850 | -
rxn06522_c: Monocarboxylic acid amide amidohydrolase | Monocarboxylic acid amide + H2O ⇌ Carboxylic acid + NH3 | cytosol | 3.5.1.4 | lagg:B0E33_10030 | -
rxn31730_c: L-serine:tRNASec ligase (AMP-forming) | tRNA(Sec) + ATP + L-Serine ⇌ L-Seryl-tRNA(Sec) + 2 ADP + PPi + AMP | cytosol | 6.1.1.11 | mpm:MPNA0050 | -
rxn21936_c: Os03g0599800 protein | UDP-L-arabinofuranose ⇌ UDP-L-arabinose | cytosol | 5.4.99.30 | mpm:MPNA2780 | -
rxn31708_c: CTP: 2-C-Methyl-D-erythritol 4-phosphate cytidylyltransferase | 4--cytidine5-diphospho-2-C-methyl-D-erythritol + PPi → 2-C-methyl-D-erythritol4-phosphate + ADP + CTP | cytosol | 2.7.7.60 | pru:PRU_2537 | -
rna_rxn: RNA transcription | 0.5 CTP + 0.5 UTP + 2 ATP + 0.5 GTP + H2O → RNA transcription + 2 ADP + 2 Phosphate + PPi | cytosol | - | - | -
rxn08307_c: CDP-diacylglycerol synthetase (n-C14:0) | CTP + 1,2-ditetradecanoyl-sn-glycerol 3-phosphate ⇌ PPi + H+ + CDP-1,2-ditetradecanoylglycerol | cytosol | 2.7.7.41 | - | -
rxn09109_c: Phosphatidylglycerol synthase (n-C14:0) | CDP-1,2-ditetradecanoylglycerol + Glycerol-3-phosphate ⇌ CMP + Phosphatidylglycerophosphate ditetradecanoyl | cytosol | 2.7.8.5 | - | -
lipid_rxn: Lipid composition | 0.005 Phosphatidylglycerophosphate ditetradecanoyl + 0.005 Phosphatidylglycerophosphate dihexadecanoyl + 0.005 Phosphatidylglycerol dioctadecanoyl + 0.005 Diglucosyl-1,2 dipalmitoylglycerol + 0.005 Diglucosyl-1,2 dimyristoylglycerol + 0.005 Monoglucosyl-1,2 dipalmitoylglycerol + 0.005 Monoglucosyl-1,2 dimyristoylglycerol → Lipid | cytosol | - | - | -
rxn16439_c: L-lysine:[tRNA(Ile2)]-cytidine34 ligase (AMP-forming) | [tRNA(Ile2)]-cytidine34 + ATP + L-Lysine ⇌ [tRNA(Ile2)]-lysidine34 + H2O + PPi + AMP | cytosol | 6.3.4.19 | mpn:MPN222 | -
rxn06429_c: NADH:(quinone-acceptor) oxidoreductase | Vitamin K + NADH + H+ ⇌ Reduced Vitamin K + NAD | cytosol | 1.6.5.2 | smd:Smed_3499 | -
rxn32605_c: dTDPglucose 4-epimerase | dTDPglucose ⇌ dTDP-galactose | cytosol | 5.1.3.2 | mpn:MPN257 | -
rxn01684_c: Purine-Nucleoside:Phosphate Ribosyltransferase | Purine + Ribose 1-phosphate → Nebularine + Phosphate | cytosol | 2.4.2.1 | mpm:MPNA0620 | -
rxn10737_c: CDP diacylglycerol inositon 3-phosphatidyltransferase | L-Inositol + CDP-1,2-dihexadecanoylglycerol ⇌ 1-Phosphatidyl-myo-inositol + CMP + H+ | cytosol | - | - | -
rxn10633_c: phospholipase C | H2O + 1-Phosphatidyl-myo-inositol ⇌ Inositol 1-phosphate + 1,2-Diacyl-sn-glycerol dihexadecanoyl + H+ | cytosol | - | - | -
rxn08297_c: diacylglycerol kinase (n-C16:0) | ATP + 1,2-Diacyl-sn-glycerol dihexadecanoyl ⇌ ADP + 1,2-dihexadecanoyl-sn-glycerol 3-phosphate | cytosol | 2.7.1.107 | - | -
rxn09126_c: Phospholipase A1 (phosphatidate, n-C16:0) (periplasm) | 1,2-dihexadecanoyl-sn-glycerol 3-phosphate + H2O ⇌ H+ + Palmitate + 2-hexadecanoyl-sn-glycerol 3-phosphate | cytosol | 3.1.1.32 | - | -
rxn08820_c: Lysophospholipase L2 (2-acylglycerophosphotidate, n-C16:0) | 2-hexadecanoyl-sn-glycerol 3-phosphate + H2O ⇌ Palmitate + 2 H+ + Glycerol-3-phosphate | cytosol | 3.1.1.5 | - | -
rxn14401_c: acyl-ACP:sn-glycerol-3-phosphate 1-O-acyltransferase | Acyl-[acyl-carrier protein] + Glycerol-3-phosphate ⇌ ACP + 1-Acyl-sn-glycerol 3-phosphate | cytosol | 2.3.1.15 | mpn:MPN350 or mpm:MPNA5460 | -
rxn14402_c: acyl-ACP:1-acyl-sn-glycerol-3-phosphate 2-O-acyltransferase | 1-Acyl-sn-glycerol 3-phosphate + Acyl-[acyl-carrier protein] ⇌ 1,2-diacyl-sn-glycerol 3-phosphate + ACP | cytosol | 2.3.1.51 | mpn:MPN299 | -
rxn07123_c: glycoprotein-phosphatidylinositol phosphatidohydrolase | H2O ⇌ 1,2-diacyl-sn-glycerol 3-phosphate | cytosol | 3.1.4.50 | - | -
rxn09454_c: fatty-acyl-ACP hydrolase | Octadecynoyl-ACP + H2O ⇌ octadecynoate + ACP | cytosol | 3.1.2.14 | - | -
rxn11303_c: rxn11303 | 6 Malonyl-acyl-carrierprotein- + 12 NADPH + 12 H+ + Acyl-[acyl-carrier protein] ⇌ Myristoyl-ACP + 6 H2O + 12 NADP + 6 CO2 + 6 ACP | cytosol | - | - | -
rxn08084_c: 1-tetradecanoyl-sn-glycerol 3-phosphate O-acyltransferase (n-C14:0) | 1-tetradecanoyl-sn-glycerol 3-phosphate + H+ + Myristoyl-ACP ⇌ 1,2-ditetradecanoyl-sn-glycerol 3-phosphate + ACP | cytosol | 2.3.1.51 | - | -
rxn45209_c | ocdca + ATP + ACP ⇌ PPi + AMP | cytosol | - | - | -
rxn42635_c | Decanoate + ATP + ACP ⇌ PPi + AMP | cytosol | - | - | -
rxn09432_c: fatty-acyl-ACP synthase (n-C16:0ACP), mitochondrial | 2 NADPH + H+ + Myristoyl-ACP + Malonyl-acyl-carrierprotein- ⇌ Palmitoyl-ACP + H2O + 2 NADP + CO2 + ACP | cytosol | - | - | -
rxn09425_c: fatty-acyl-ACP synthase (n-C18:2ACP), mitochondrial | 4 NADPH + 2 O2 + 4 H+ + Malonyl-acyl-carrierprotein- + Palmitoyl-ACP ⇌ Octadecynoyl-ACP + 5 H2O + 4 NADP + CO2 + ACP | cytosol | - | - | -
rxn08295_c: diacylglycerol kinase (n-C14:0) | 1,2-Diacyl-sn-glycerol ditetradecanoyl + ATP ⇌ ADP + 1,2-ditetradecanoyl-sn-glycerol 3-phosphate | cytosol | 2.7.1.107 | - | -
rxn09145_c: Phospholipase A2 (phosphatidate, n-C14:0) (periplasm) | H2O + 1,2-ditetradecanoyl-sn-glycerol 3-phosphate ⇌ 2 H+ + Myristic acid + 1-tetradecanoyl-sn-glycerol 3-phosphate | cytosol | 3.1.1.4 | - | -
rxn13255_c: episterol ester hydrolase, yeast-specific | H2O + 0.01 episterol ester, yeast-specific ⇌ 0.015 Myristic acid + 0.01 Episterol + 0.27 octadecenoate + H+ + 0.02 Palmitate + 0.03 ocdca + 0.655 hexadecenoate + 0.01 hexacosanoate | cytosol | - | - | -
rxn30421_c: Phospholipase B (Phosphatidylcholine), Yeast-Specific (Extracellular) | H2O + 0.005 Lecithin ⇌ H+ + 0.27 Palmitate + 0.5 Glycerophosphocholine + 0.05 ocdca + 0.02 Decanoate + 0.06 ddca + 0.1 Myristic acid + 0.17 hexadecenoate + 0.24 octadecenoate + 0.09 octadecynoate | cytosol | - | - | -
rxn08815_c: Lysophospholipase L1 (2-acylglycerophosphoglycerol, n-C18:0) (periplasm) | 1-Acyl-sn-glycero-3-phosphoglycerol octadecanoyl + H2O ⇌ Glycerophosphoglycerol + H+ + ocdca | cytosol | 3.1.1.5 | - | -
rxn09163_c: Phospholipase A2 (phosphatidylglycerol, n-C18:0) (periplasm) | H2O + Phosphatidylglycerol dioctadecanoyl ⇌ H+ + ocdca + 1-Acyl-sn-glycero-3-phosphoglycerol octadecanoyl | cytosol | 3.1.1.4 | - | -
rxn11308_c: rxn11308 | ATP + 9 NAD + 9 CoA + 9 FAD + ocdca → 9 NADH + PPi + AMP + 9 Acetyl-CoA + 9 H+ + 9 FADH2 | cytosol | - | - | -
rxn19260_c: Carnitine O-Acetyltransferase | Acetyl-CoA + Carnitine ⇌ CoA + O-Acetylcarnitine | cytosol | 2.3.1.7 | mpn:MPN114 | -
cofactor_rxn: Cofactor Pool | 0.005 BIOT + 0.005 PAN + 0.005 Pyridoxol + 0.005 ABEE + 0.005 Mn2+ + 0.005 Mg + 0.005 Na+ + 0.005 Ca2+ + 0.005 Fe2+ + 0.005 K+ + 0.005 Cl- + 0.005 Folate + 0.005 Nicotinamide + 0.005 Riboflavin + 0.005 Thiamin + 0.005 Co2+ + 0.005 Acetyl-CoA + 0.0005 CoA + 0.0005 FAD + 0.005 NAD + 0.005 NADH + 0.005 NADP + 0.005 NADPH + 0.005 ATP + 0.005 ADP + 0.5 Phosphate + 0.005 PPi + 0.005 GTP + 0.005 GDP → Cofactor Pool | cytosol | - | - | -
rxn10036_c: b-ketoacyl synthetase (n-C16:1) | 7 Malonyl-CoA + 13 NADPH + Acetyl-CoA + 19 H+ ⇌ hexadecenoate + 6 H2O + 13 NADP + 8 CoA + 7 CO2 | cytosol | - | - | -
rxn10665_c: fatty acid synthase (n-C16:1) | 3 NADPH + O2 + 4 H+ + Malonyl-CoA + Myristic acid ⇌ 3 H2O + 3 NADP + CoA + CO2 + hexadecenoate | cytosol | - | - | -
rxn10105_c: Fatty acid oxidation (tetradecanoate) | 6 NADH + PPi + AMP + 7 Acetyl-CoA + 7 H+ + 6 FADH2 → 6 H2O + ATP + 6 NAD + 7 CoA + 6 FAD + Myristic acid | cytosol | - | - | -
rxn08797_c: Lysophospholipase L1 (2-acylglycerophosphotidate, n-C14:0) (periplasm) | H2O + 1-tetradecanoyl-sn-glycerol 3-phosphate ⇌ H+ + Glycerol-3-phosphate + Myristic acid | cytosol | 3.1.1.5 | - | -
rxn09111_c: Phosphatidylglycerol synthase (n-C16:0) | Glycerol-3-phosphate + CDP-1,2-dihexadecanoylglycerol ⇌ CMP + Phosphatidylglycerophosphate dihexadecanoyl | cytosol | 2.7.8.5 | - | -
rxn10030_c: b-ketoacyl synthetase (n-C18:1) | 15 NADPH + Acetyl-CoA + 22 H+ + 8 Malonyl-CoA ⇌ 7 H2O + 15 NADP + 9 CoA + 8 CO2 + octadecenoate | cytosol | - | - | -
rxn09437_c: fatty acid synthase (n-C14:0) | ddca + 2 NADPH + 3 H+ + Malonyl-CoA → H2O + 2 NADP + CoA + CO2 + Myristic acid | cytosol | - | - | -
rxn10280_c: palmitoyl-UDP-glucosyltransferase (monoglucosyl) | UDP-glucose + 1,2-Diacyl-sn-glycerol dihexadecanoyl ⇌ UDP + Monoglucosyl-1,2 dipalmitoylglycerol | cytosol | - | - | -
rxn10271_c: palmitoyl-UDP-glucosyltransferase (diglucosyl) | UDP-glucose + Monoglucosyl-1,2 dipalmitoylglycerol ⇌ UDP + Diglucosyl-1,2 dipalmitoylglycerol | cytosol | - | - | -
rxn33855_c: Succinate--CoA Ligase (GDP Forming) | GDP + Succinyl-CoA → CoA + Succinate + GTP | cytosol | 6.2.1.4 | - | -
rxn09180_c: protoporphyrinogen oxidase (anaerobic) | ProtoporphyrinogenIX + 3 Fumarate ⇌ Protoporphyrin + 3 Succinate | cytosol | 1.3.3.4 | - | -
rxn30136_c: Imidazoleglycerol-phosphate dehydratase | episterol ester, yeast-specific ⇌ imidazole acetol-phosphate + H2O | cytosol | - | - | -
rxn05017_c: acyl-CoA:malonyl-CoA C-acyltransferase (decarboxylating, oxoacyl- | Dihydromonacolin L → 11 NADPH + S-Adenosyl-L-methionine + Acetyl-CoA + 10 H+ + 8 Malonyl-CoA | cytosol | 2.3.1.161 | - | -
rxn07214_c: S-adenosyl-L-methionine:rRNA (guanine-N2-)-methyltransferase | rRNA + S-Adenosyl-L-methionine ⇌ rRNA containing N2-methylguanine + S-Adenosyl-homocysteine | cytosol | 2.1.1.171, 2.1.1.172, 2.1.1.173 | dsf:UWK_00711 or tbm:BK010_01625 | -
rxn11548_c: S-Adenosyl-L-methionine:tRNA (guanine-N1-)-methyltransferase | tRNA guanine + S-Adenosyl-L-methionine ⇌ tRNA containing N1-methylguanine + S-Adenosyl-homocysteine + H+ | cytosol | - | mpj:MPNE_0769 | -
rxn23650_c: Glycine/Sarcosine/Dimethylglycine N-Methyltransferase | 3 S-Adenosyl-L-methionine + Glycine ⇌ BET + 3 S-Adenosyl-homocysteine + 3 H+ | cytosol | 2.1.1.162 | - | -
rxn13428_c: biotin-synthase--ala-L-producing | Dethiobiotin + 2 S-Adenosyl-L-methionine + L-Cysteine → L-Alanine + 2 L-Methionine + BIOT + 2 Deoxyadenosine | cytosol | - | - | -
rxn35484_c: Selenocysteine reductase | Pyridoxine phosphate + Selenocysteine ⇌ Pyridoxal phosphate + L-Alanine + H+ + Selenide | cytosol | - | - | -
rxn30247_c: aminopeptidase (met-ala) | L-met-L-ala + H2O ⇌ L-Alanine + L-Methionine | cytosol | - | - | -
rxn28171_c: RXN-11040 | Selenide ⇌ Selenocysteine | cytosol | - | - | -
rxn11204_c: Aminotransferase | L-Tryptophan + 4-methylthio 2-oxobutyrate → L-Methionine + p-hydroxyphenylpyruvate | cytosol | - | - | -
rxn18158_c: Flavastacin | General-Protein-Substrates + H2O ⇌ 2 Peptides | cytosol | 3.4.24.-, 3.4.24.76 | - | -
rxn26045_c: RXN0-3261 | General-Protein-Substrates ⇌ L-Arginine + Peptides | cytosol | 3.4.11.- | - | -
rxn40643_c | 4 O2 + 2 L-Arginine + 4 H+ + 3 Reduced-flavodoxins ⇌ 4 H2O + 2 Citrulline + 2 NO + 3 Oxidized-flavodoxins | cytosol | 1.14.14.47 | - | -
rxn06477_c: rxn06477 | Cycloartenol ⇌ Zymosterol | cytosol | - | - | -
rxn03190_c: rxn03190 | 2 CO2 + Zymosterol → 6 NADPH + 6 O2 + 6 H+ | cytosol | 1.1.1.170, 1.1.1.270, 1.14.13.72 | - | -
rxn47591_c | NAD ⇌ Nicotinamide + N1-(beta-D-ribosyl)adenosine 5'(P1),5''(P2)-cyclic diphosphate | cytosol | - | - | -
rxn47816_c | N1-(beta-D-ribosyl)adenosine 5'(P1),5''(P2)-cyclic diphosphate + H2O ⇌ Phosphoribosyl-AMP + 3 H+ | cytosol | - | - | -
rxn13143_c: Threonine dehydrogenase | H2O + NAD + L-Threonine ⇌ NADH + Acetate + Glycine + 2 H+ | cytosol | - | - | -
rxn00277_c: rxn00277 | Glycine ⇌ HCN | cytosol | - | - | -
rxn10281_c: myristoyl-UDP-glucosyltransferase (monoglucosyl) | UDP-glucose + 1,2-Diacyl-sn-glycerol ditetradecanoyl ⇌ UDP + Monoglucosyl-1,2 dimyristoylglycerol | cytosol | - | - | -
rxn10272_c: myristoyl-UDP-glucosyltransferase (diglucosyl) | UDP-glucose + Monoglucosyl-1,2 dimyristoylglycerol ⇌ UDP + Diglucosyl-1,2 dimyristoylglycerol | cytosol | - | - | -
rxn33894_c: ADP Glucose Pyrophosphorylase | 50 ATP + 50 Glucose-1-phosphate ⇌ 50 ADP + 50 PPi + Starch | cytosol | 2.7.7.27 | - | -
dna_rxn: DNA replication | dATP + 0.5 dCTP + TTP + 0.5 dGTP + 4 ATP + H2O → DNA replication + 4 ADP + 4 Phosphate + PPi | cytosol | - | - | -
rxn33998_c: Imidazole Glycerol Phosphate Synthase | Glutamine + phosphoribulosylformimino-AICAR-phosphate → H2O + L-Glutamate + H+ + imidazole acetol-phosphate + AICAR | cytosol | 2.4.2.-, 4.2.1.19 | - | -
rxn26126_c: 1,4-alpha-D-glucan maltohexaohydrolase | H2O → Maltohexaose | cytosol | 3.2.1.1, 3.2.1.98 | - | -
rxn30984_c: RXN0-5181 | H2O + 6 Amylose ⇌ Maltohexaose | cytosol | - | - | -
rxn00032_c: Choline:oxygen 1-oxidoreductase | 2 Choline + O2 → 2 Betaine aldehyde + 2 H2O | cytosol | 1.1.3.17 | - | -
rxn41598_c | 40 H2O + 40 ATP + N2 + 12 Reduced-ferredoxins ⇌ 40 ADP + 40 Phosphate + 2 NH3 + 26 H+ + 3 H2 + 12 Oxidized-ferredoxins | cytosol | 1.18.6.2 | - | -
rxn01577_c: Valine:(S)-3-methyl-2-oxopentanoate aminotransferase | L-Valine + 3MOP ⇌ 3-Methyl-2-oxobutanoate + L-Isoleucine | cytosol | 2.6.1.32 | - | -
rxn23024_c: Pyridoxal 5'-Phosphate Synthase (Glutamine Hydrolyzing) | NH3 + ribose-5-phosphate + Glyceraldehyde3-phosphate → 4 H2O + Phosphate + Pyridoxal phosphate + H+ | cytosol | 4.3.3.6 | - | -
rxn28381_c: Histidinol dehydrogenase | H2O + 2 NAD + L-Histidinol ⇌ 2 NADH + 3 H+ + L-Histidine | cytosol | 1.1.1.23 | - | -
rxn17240_c: Nadh2-Dependent Aspartate Dehydrogenase | H2O + L-Aspartate + NAD(P)+ ⇌ NH3 + Oxaloacetate + H+ + NADH-P-OR-NOP | cytosol | 1.4.1.21 | - | -
rxn18920_c: 4-Aminobenzoate Hydroxylase | O2 + 2 H+ + ABEE + NADH-P-OR-NOP ⇌ H2O + CO2 + p-Aminophenol + NAD(P)+ | cytosol | 1.14.13.27 | - | -

Genes: mpn:MPN114, mpn:MPN060, mpn:MPN392, mpn:MPN393, dsf:UWK_00711, tbm:BK010_01625, mpn:MPN422, cat:CA2559_02575, bsym:CIT39_26695, alus:STSP2_01044, ppse:BN5_3491, noa:BKM31_10935, pmu:PM0775, mpj:MPNE_0452, mpj:MPNE_0413, mpn:MPN557, bag:Bcoa_1288, mpm:MPNA0080, txy:Thexy_2410, fbu:UJ101_02166, mpn:MPN350, mpm:MPNA5460, mpn:MPN140, mpn:MPN549, dat:HRM2_10850, lagg:B0E33_10030, mpj:MPNE_0769, mpn:MPN299, mpm:MPNA0050, mpm:MPNA2780, pru:PRU_2537, mpn:MPN222, smd:Smed_3499, mpn:MPN257, mpm:MPNA0620